One subsystem of Empty model structure (h-escoffier/vibrio-natriegens-apparent-turnover-numbers-example-simulations), a genome-scale metabolic model of Homo sapiens: 6 reactions and 8 genes.
The model file names no subsystems; reactions are grouped by the subsystem or pathway that their identifiers have in BiGG, VMH, KEGG or MetaCyc, so a group may be only a fragment of its pathway.

reaction | equation | compartment | EC | gene rule | PMID
mGOT | glutamatem + OAAm <-> AKGm + aspartatem | mitochondrium | 2.6.1.19, 2.6.1.57, 2.6.1.42, 2.6.1.5, 2.6.1.1 | GOT2 | -
cGOT | AKGc + aspartatec <-> glutamatec + OAAc | cytosol | 2.6.1.19, 2.6.1.57, 2.6.1.42, 2.6.1.5, 2.6.1.1 | GOT1 | -
GPT | glutamatec + pyruvatec <-> AKGc + alaninec | cytosol | 2.6.1.2 | GPT2 or GPT | -
FH3 | aspartatec -> fumaratec + NH3c | cytosol | 4.3.1.1, 3.5.1.38 | FH | -
ASNS | aspartatec + ATPc + glutaminec + H2Oc -> AMPc + asparaginec + glutamatec + Hc + Ppic | cytosol | 6.3.5.4 | ASNS | -
ASRGL1 | asparaginec + H2Oc -> aspartatec + NH3c | cytosol | 3.5.1.38, 3.4.19.5, 3.5.1.26, 3.5.5.4, 3.5.1.1 | ASRGL1 or ASPG | -

Genes: GOT1, GOT2, FH, ASNS, ASRGL1, ASPG, GPT2, GPT

Subsystem: Alanine and Aspartate Metabolism